# Cardiolipin Biosynthesis CL(8:0/i-15:0/i-18:0/i-20:0) (SMP0506590)

Organism: Mus musculus
Category: Metabolite Pathway / Metabolic

## Reactions among these elements
1. Dihydroxyacetone phosphate + NADH => Glycerol 3-phosphate + NAD; catalysed by Glycerol-3-phosphate dehydrogenase [NAD(+)], cytoplasmic (Gpd1)
2. Octanoyl-CoA + Glycerol 3-phosphate => Coenzyme A + LysoPA(8:0/0:0); catalysed by Glycerol-3-phosphate acyltransferase (Gpam)
3. LysoPA(8:0/0:0) + Isopentadecanoyl-CoA => Coenzyme A + PA(8:0/i-15:0); catalysed by 1-Acyl-sn-glycerol-3-phosphate acyltransferase epsilon

## Proteins
Glycerol-3-phosphate dehydrogenase [NAD(+)], cytoplasmic (Gpd1, P13707); Glycerol-3-phosphate dehydrogenase [NAD(+)], cytoplasmic (Gpd1, Q5DTS5); 1-Acyl-sn-glycerol-3-phosphate acyltransferase epsilon (Agpat5, Q9D1E8); 1-acyl-sn-glycerol-3-phosphate acyltransferase epsilon (Agpat5, Q8CGN6); Phosphatidate cytidylyltransferase 2 (Cds2, Q99L43); Phosphatidate cytidylyltransferase 2 (Cds2, Q6NSU1); CDP-diacylglycerol--glycerol-3-phosphate 3-phosphatidyltransferase, mitochondrial (Pgs1, Q8BHF7); CDP-diacylglycerol--glycerol-3-phosphate 3-phosphatidyltransferase, mitochondrial (Pgs1, Q8R4R7); Phosphatidylglycerophosphatase and protein-tyrosine phosphatase 1 (Ptpmt1, Q66GT5); Phosphatidylglycerophosphatase and protein-tyrosine phosphatase 1 (Ptpmt1, Q9D622); Glycerol-3-phosphate acyltransferase; Cardiolipin synthase

## Genes in the diagram
Gpam, Crls1

## Metabolites
CDP-DG(i-18:0/i-20:0); Coenzyme A; Cytidine monophosphate; Cytidine triphosphate; Dihydroxyacetone phosphate; Glycerol 3-phosphate; Hydrogen Ion; Isopentadecanoyl-CoA; LysoPA(8:0/0:0); NAD; NADH; Octanoyl-CoA; PA(8:0/i-15:0); PG(16:0/16:0); Phosphate; Pyrophosphate; Water

## Description
Cardiolipin (CL) is an important component of the inner mitochondrial membrane where it constitutes about 20% of the total lipid composition. It is essential for the optimal function of numerous enzymes that are involved in mitochondrial energy metabolism (Wikipedia). Cardiolipin biosynthesis occurs mainly in the mitochondria, but there also exists an alternative synthesis route for CDP-diacylglycerol that takes place in the endoplasmic reticulum. This second route may supplement this pathway. All membrane-localized enzymes are coloured dark green in the image. First, dihydroxyacetone phosphate (or glycerone phosphate) from glycolysis is used by the cytosolic enzyme glycerol-3-phosphate dehydrogenase [NAD(+)] to synthesize sn-glycerol 3-phosphate. Second, the mitochondrial outer membrane enzyme glycerol-3-phosphate acyltransferase esterifies an acyl-group to the sn-1 position of sn-glycerol 3-phosphate to form 1-acyl-sn-glycerol 3-phosphate (lysophosphatidic acid or LPA). Third, the enzyme 1-acyl-sn-glycerol-3-phosphate acyltransferase converts LPA into phosphatidic acid (PA or 1,2-diacyl-sn-glycerol 3-phosphate) by esterifying an acyl-group to the sn-2 position of the glycerol backbone. PA is then transferred to the inner mitochondrial membrane to continue cardiolipin synthesis. Fourth, magnesium-dependent phosphatidate cytidylyltransferase catalyzes the conversion of PA into CDP-diacylglycerol. Fifth, CDP-diacylglycerol--glycerol-3-phosphate 3-phosphatidyltransferase synthesizes phosphatidylglycerophosphate (PGP). Sixth, phosphatidylglycerophosphatase and protein-tyrosine phosphatase dephosphorylates PGP to form phosphatidylglycerol (PG). Last, cardiolipin synthase catalyzes the synthesis of cardiolipin by transferring a phosphatidyl group from a second CDP-diacylglycerol to PG. It requires a divalent metal cation cofactor.

## References
PMID 3027100, PMID 3755721, PMID 3015943, PMID 1721057, PMID 16682971, PMID 16141072